A KEGG organism pathway
Organism: Pseudoalteromonas sp. NC201 (Prokaryotes > Bacteria > other Gammaproteobacteria > Pseudoalteromonas)
Genes are placed on KEGG's reference pathway by orthology. The organism may not use every step.

[Reactions]
- Palmitoyl-CoA => Hexadecanoic acid. Palmitoyl-CoA + H2O <=> CoA + Hexadecanoic acid (R01274, EC 3.1.2.2, 3.1.2.20, 3.1.2.-). Catalysed by acyl-CoA thioesterase I: PNC201_19905; acyl-CoA thioesterase II: tesB (PNC201_00820).
- Stearoyl-CoA => Oleoyl-CoA. Stearoyl-CoA + 2 Ferrocytochrome b5 + Oxygen + 2 H+ <=> Oleoyl-CoA + 2 Ferricytochrome b5 + 2 H2O (R02222, EC 1.14.19.1). Catalysed by stearoyl-CoA desaturase (Delta-9 desaturase): PNC201_00585.
- Palmitoyl-CoA => Palmitoleoyl-CoA. Palmitoyl-CoA + 2 Ferrocytochrome b5 + Oxygen + 2 H+ <=> Palmitoleoyl-CoA + 2 Ferricytochrome b5 + 2 H2O (R12173, EC 1.14.19.1). Catalysed by stearoyl-CoA desaturase (Delta-9 desaturase): PNC201_00585.

This pathway is Biosynthesis of unsaturated fatty acids - Pseudoalteromonas sp. NC201.
KEGG pathway psen01040
Class: Metabolism > Lipid metabolism
